One subsystem of Model_iJB785 (Doeme/ISB18), a genome-scale metabolic model of Synechococcus elongatus PCC 7942 = FACHB-805: 27 reactions and 26 genes.

- L-erythro-4-Hydroxyglutamate + 2-Oxoglutarate ⇌ D-4-Hydroxy-2-oxoglutarate + L-Glutamate in the cytosol. L erythro 4 Hydroxyglutamate2 oxoglutarate aminotransferase (EC 2.6.1.23), encoded by Synpcc7942_2545.
- D-4-Hydroxy-2-oxoglutarate → Pyruvate + Glyoxylate in the cytosol. 4-hydroxy-2-oxoglutarate glyoxylate-lyase (EC 4.1.3.16, 4.1.3.42), encoded by Synpcc7942_0017.
- L-Ornithine + 2-Oxoglutarate ⇌ L-Glutamate + L-Glutamate 5-semialdehyde in the cytosol. Ornithine transaminase (EC 2.6.1.13), encoded by Synpcc7942_0034.
- L-Glutamate 5-semialdehyde ⇌ H2O + H+ + (S)-1-Pyrroline-5-carboxylate in the cytosol. L-glutamate 5-semialdehyde dehydratase (spontaneous), no gene assigned.
- 2 H+ + (S)-1-Pyrroline-5-carboxylate + NADPH → L-Proline + NADP+ in the cytosol. Pyrroline-5-carboxylate reductase (EC 1.5.1.2), encoded by Synpcc7942_2058.
- Oxygen + L-Proline + 2-Oxoglutarate → CO2 + Succinate + trans-4-Hydroxy-L-proline in the cytosol. Proline hydroxylase, encoded by Synpcc7942_2480.
- L-Glutamate + N-Acetylornithine → L-Ornithine + N-Acetyl-L-glutamate in the cytosol. Ornithine transacetylase (EC 2.3.1.35), encoded by Synpcc7942_1896.
- N-Acetyl-L-glutamate + ATP → N-Acetyl-L-glutamate 5-phosphate + ADP in the cytosol. Acetylglutamate kinase (EC 2.7.2.8), encoded by Synpcc7942_1496.
- Orthophosphate + N-Acetyl-L-glutamate 5-semialdehyde + NADP+ ⇌ N-Acetyl-L-glutamate 5-phosphate + H+ + NADPH in the cytosol. N-acetyl-g-glutamyl-phosphate reductase (EC 1.2.1.38), encoded by Synpcc7942_1433.
- H+ + L-Ornithine → CO2 + Putrescine in the cytosol. Ornithine Decarboxylase (EC 4.1.1.17), encoded by Synpcc7942_0707.
- S-Adenosylmethioninamine + Putrescine → Spermidine + H+ + 5'-Methylthioadenosine in the cytosol. Spermidine synthase (EC 2.5.1.16), encoded by Synpcc7942_0628.
- S-Adenosylmethioninamine + Spermidine → H+ + Spermine + 5'-Methylthioadenosine in the cytosol. Spermine synthase (EC 2.5.1.16, 2.5.1.22), encoded by Synpcc7942_0628.
- H2O + N-Acetylornithine ⇌ Acetate + L-Ornithine in the cytosol. Acetylornithine deacetylase (EC 3.5.1.14, 3.5.1.16), encoded by Synpcc7942_0256 or Synpcc7942_1971.
- L-Ornithine + Carbamoyl phosphate ⇌ Orthophosphate + H+ + L-Citrulline in the cytosol. Ornithine carbamoyltransferase (EC 2.1.3.3), encoded by Synpcc7942_2514.
- L-Aspartate + L-Citrulline + ATP → H+ + N-(L-Arginino)succinate + AMP + Diphosphate in the cytosol. Argininosuccinate synthase (EC 6.3.4.5), encoded by Synpcc7942_0009.
- N-(L-Arginino)succinate → Fumarate + L-Arginine in the cytosol. Argininosuccinate lyase (EC 4.3.2.1), encoded by Synpcc7942_2475.
- H2O [cytosol] + Plastoquinone-9 [thylakoid membrane] + L-Arginine [cytosol] → Plastoquinol-9 [thylakoid membrane] + 5-Guanidino-2-oxopentanoate [cytosol] + ammonium ion [cytosol]. Arginine:plastoquinone oxidoreductase (thylakoid), encoded by Synpcc7942_0369.
- H+ + L-Arginine → Agmatine + CO2 in the cytosol. Arginine decarboxylase (EC 4.1.1.19), encoded by Synpcc7942_1037.
- Agmatine + H2O → N-Carbamoylputrescine + ammonium ion in the cytosol. Agmatine deiminase (EC 3.5.3.12), encoded by Synpcc7942_2402.
- N-Carbamoylputrescine + H2O + 2 H+ → CO2 + Putrescine + ammonium ion in the cytosol. N-carbamoylputrescine amidase (EC 3.5.1.53), encoded by Synpcc7942_2145.
- 2-Oxoglutarate + N-Acetylornithine ⇌ L-Glutamate + N-Acetyl-L-glutamate 5-semialdehyde in the cytosol. Acetylornithine transaminase (EC 2.6.1.11), encoded by Synpcc7942_0943.
- L-Glutamate + ATP → ADP + L-Glutamyl 5-phosphate in the cytosol. Glutamate 5-kinase (EC 2.7.2.11), encoded by Synpcc7942_2197.
- H+ + L-Glutamyl 5-phosphate + NADPH → Orthophosphate + L-Glutamate 5-semialdehyde + NADP+ in the cytosol. Glutamate-5-semialdehyde dehydrogenase (EC 1.2.1.41), encoded by Synpcc7942_2243 or Synpcc7942_2265.
- L-Glutamate + Acetyl-CoA → CoA + H+ + N-Acetyl-L-glutamate in the cytosol. N-acetylglutamate synthase (EC 2.3.1.1), encoded by Synpcc7942_1896.
- HCO3- + H2O + L-Glutamine + 2 ATP → Orthophosphate + 2 ADP + 2 H+ + L-Glutamate + Carbamoyl phosphate in the cytosol. Carbamoyl-phosphate synthase (glutamine-hydrolysing) (EC 6.3.5.5), encoded by Synpcc7942_0711 and Synpcc7942_2122.
- 2 H+ + NADPH + L-1-Pyrroline-3-hydroxy-5-carboxylate → trans-4-Hydroxy-L-proline + NADP+ in the cytosol. L-hydroxyproline reductase NADP (EC 1.5.1.12, 1.5.1.2), encoded by Synpcc7942_2058.
- H2O + Oxygen + L-Arginine → ammonium ion + 5-Guanidino-2-oxopentanoate + H2O2 in the periplasm. L-arginine oxidoreductase, encoded by Synpcc7942_0946.

Genes: Synpcc7942_0707, Synpcc7942_0034, Synpcc7942_1496, Synpcc7942_2243, Synpcc7942_2265, Synpcc7942_2145, Synpcc7942_2058, Synpcc7942_2402, Synpcc7942_2480, Synpcc7942_1896, Synpcc7942_2475, Synpcc7942_0017, Synpcc7942_0369, Synpcc7942_2545, Synpcc7942_1037, Synpcc7942_0711, Synpcc7942_2122, Synpcc7942_0943, Synpcc7942_1433, Synpcc7942_0256, Synpcc7942_1971, Synpcc7942_2197, Synpcc7942_0009, Synpcc7942_0628, Synpcc7942_0946, Synpcc7942_2514

Subsystem: Amino acid metabolism: Proline and Arginine metabolism